Steroid biosynthesis in Amphibacillus xylanus (strain ATCC 51415 / DSM 6626 / JCM 7361 / LMG 17667 / NBRC 15112 / Ep01)
Subsystem of Path2Models BMID000000142278, a genome-scale metabolic model of Amphibacillus xylanus (strain ATCC 51415 / DSM 6626 / JCM 7361 / LMG 17667 / NBRC 15112 / Ep01). It holds 2 reactions and 1 gene.
The model assigns no subsystems; reactions are grouped by the KEGG pathway of their KEGG reaction, so a group may be only a fragment of its pathway. Arrows are two-way because the pipeline did not curate directions.

1. farnesyl-diphosphate:farnesyl-diphosphate farnesyltransferase, EC 2.5.1.-, 2.5.1.103, 2.5.1.21, 2.5.1.96
   2 Farnesyl diphosphate ⇌ diphosphate(3-) + presqualene diphosphate  (intracellular)
   Genes: AXY_13700
   KEGG R00702

2. presqualene-diphosphate diphosphate-lyase (reducing, squalene-forming), EC 1.3.1.-, 1.3.1.96, 2.5.1.21
   H(+) + presqualene diphosphate + NADPH ⇌ diphosphate(3-) + squalene + NADP(+)  (intracellular)
   Genes: AXY_13700
   KEGG R02872